Phosphatidylcholine Biosynthesis PC(18:0/22:5(7Z,10Z,13Z,16Z,19Z)) (SMP0080585, PW081601)

Organism: Bos taurus
Category: Metabolite Pathway / Metabolic
Propagated by homology from SMP0014386

Summary
Phosphatidylcholines (PC) are a class of phospholipids that incorporate a phosphocholine headgroup into a diacylglycerol backbone. They are the most abundant phospholipid in eukaryotic cell membranes and has both structural and signalling roles. In eukaryotes, there exist two phosphatidylcholine biosynthesis pathways: the Kennedy pathway and the methylation pathway. The Kennedy pathway begins with the direct phosphorylation of free choline into phosphocholine followed by conversion into CDP-choline and subsequently phosphatidylcholine. It is the major synthesis route in animals. The methylation pathway involves the 3 successive methylations of phosphatidylethanolamine to form phosphatidylcholine. The first reaction of the Kennedy pathway involves the cytosol-localized enzyme choline/ethanolamine kinase catalyzing the conversion of choline into phosphocholine. Second, choline-phosphate cytidylyltransferase, localized to the endoplasmic reticulum membrane, catalyzes the conversion of phosphocholine to CDP-choline. Last, choline/ethanolaminephosphotransferase catalyzes phosphatidylcholine biosynthesis from CDP-choline. It requires either magnesium or manganese ions as cofactors. A parallel Kennedy pathway forms phosphatidylethanolamine from ethanolamine - the only difference being a different enzyme, ethanolamine-phosphate cytidylyltransferase, catalyzing the second step. Phosphatidylethanolamine is also synthesized from phosphatidylserine in the mitochondrial membrane by phosphatidylserine decarboxylase. Phosphatidylethanolamine funnels into the methylation pathway in which phosphatidylethanolamine N-methyltransferase (PEMT) then catalyzes three sequential N-methylation steps to convert phosphatidylethanolamine to phosphatidylcholine. PEMT uses S-adenosyl-L-methionine as a methyl donor.

Steps
1. Ethanolamine + Adenosine triphosphate => Adenosine diphosphate + Hydrogen Ion + O-Phosphoethanolamine; catalysed by Choline kinase alpha (CHKA); EC 2.7.1.82
2. Cytidine triphosphate + O-Phosphoethanolamine => CDP-Ethanolamine + Pyrophosphate; catalysed by Ethanolamine-phosphate cytidylyltransferase (PCYT2); EC 2.7.7.14
3. CDP-Ethanolamine + DG(18:0/22:5(7Z,10Z,13Z,16Z,19Z)/0:0) => Cytidine monophosphate + PE(18:0/22:5(7Z,10Z,13Z,16Z,19Z)); catalysed by Ethanolaminephosphotransferase 1 (SELENOI)
4. Transport: PE(18:0/22:5(7Z,10Z,13Z,16Z,19Z)) [Mitochondrial Inner Membrane] => PE(18:0/22:5(7Z,10Z,13Z,16Z,19Z)) [Mitochondrial membrane]
5. Transport: PE(18:0/22:5(7Z,10Z,13Z,16Z,19Z)) [Endoplasmic Reticulum Membrane] => PE(18:0/22:5(7Z,10Z,13Z,16Z,19Z)) [Mitochondrial membrane]
6. PE(18:0/22:5(7Z,10Z,13Z,16Z,19Z)) + S-Adenosylmethionine => S-Adenosylhomocysteine + PE-NMe(18:0/22:5(7Z,10Z,13Z,16Z,19Z)); catalysed by Phosphatidylethanolamine N-methyltransferase (PEMT)
7. PE-NMe(18:0/22:5(7Z,10Z,13Z,16Z,19Z)) + S-Adenosylmethionine => S-Adenosylhomocysteine + PE-NMe2(18:0/22:5(7Z,10Z,13Z,16Z,19Z)); catalysed by Phosphatidylethanolamine N-methyltransferase (PEMT); EC 2.1.1.71
8. PE-NMe2(18:0/22:5(7Z,10Z,13Z,16Z,19Z)) + S-Adenosylmethionine => S-Adenosylhomocysteine + PC(18:0/22:5(7Z,10Z,13Z,16Z,19Z)); catalysed by Phosphatidylethanolamine N-methyltransferase (PEMT); EC 2.1.1.71
9. Transport: PC(18:0/22:5(7Z,10Z,13Z,16Z,19Z)) [Endoplasmic Reticulum Membrane] => PC(18:0/22:5(7Z,10Z,13Z,16Z,19Z)) [Mitochondrial membrane]
10. Choline + Adenosine triphosphate => Adenosine diphosphate + Phosphorylcholine; catalysed by Choline kinase alpha (CHKA)
11. Cytidine triphosphate + Phosphorylcholine => CDP-Choline + Pyrophosphate; catalysed by Ethanolamine-phosphate cytidylyltransferase (PCYT2); EC 2.7.7.15
12. CDP-Choline + DG(18:0/22:5(7Z,10Z,13Z,16Z,19Z)/0:0) => Cytidine monophosphate + PC(18:0/22:5(7Z,10Z,13Z,16Z,19Z)) + Hydrogen Ion; catalysed by Ethanolaminephosphotransferase 1 (SELENOI)
13. PS(18:0/22:5(7Z,10Z,13Z,16Z,19Z)) => PE(18:0/22:5(7Z,10Z,13Z,16Z,19Z)) + Carbon dioxide; catalysed by Phosphatidylserine decarboxylase proenzyme, mitochondrial (PISD)

Proteins
Phosphatidylethanolamine N-methyltransferase (PEMT, Q7YRH6); Phosphatidylserine decarboxylase proenzyme, mitochondrial (PISD, Q58DH2); Ethanolamine-phosphate cytidylyltransferase (PCYT2, Q5EA75); Choline kinase alpha (CHKA, F1MI39); Ethanolaminephosphotransferase 1 (SELENOI, Q17QM4)

Metabolites
Adenosine diphosphate; Adenosine triphosphate; CDP-Choline; CDP-Ethanolamine; Carbon dioxide; Choline; Cytidine monophosphate; Cytidine triphosphate; DG(18:0/22:5(7Z,10Z,13Z,16Z,19Z)/0:0); Ethanolamine; Hydrogen Ion; O-Phosphoethanolamine; PC(18:0/22:5(7Z,10Z,13Z,16Z,19Z)); PE(18:0/22:5(7Z,10Z,13Z,16Z,19Z)); PE-NMe(18:0/22:5(7Z,10Z,13Z,16Z,19Z)); PE-NMe2(18:0/22:5(7Z,10Z,13Z,16Z,19Z)); PS(18:0/22:5(7Z,10Z,13Z,16Z,19Z)); Phosphorylcholine; Pyrophosphate; S-Adenosylhomocysteine; S-Adenosylmethionine

References
PMID 16305752, PMID 19393038, PMID 6859873